1,3-dimethylbenzene degradation to 3-methylbenzoate in an organism or community that the file does not name
Subsystem of SRR22360833_bin.13 (ParkinsonLab/Chicken_microbiome), a genome-scale metabolic model of an organism or community that the file does not name. It holds 8 reactions and 2 genes.

1. 4-hydroxybenzaldehyde:NAD+ oxidoreductase (rxn00957_c0), EC 1.2.1.28
   H2O + NAD + p-Hydroxybenzaldehyde ⇌ 2 H+ + NADH + 4-Hydroxybenzoate  (cytosol)
   Genes: k141_169840_1992_3266

2. Benzaldehyde:NAD+ oxidoreductase (rxn01032_c0), EC 1.2.1.28
   H2O + NAD + Benzaldehyde ⇌ 2 H+ + NADH + Benzoate  (cytosol)
   Genes: k141_169840_1992_3266

3. Phenylethylalcohol:NAD+ oxidoreductase (rxn01902_c0), EC 1.1.1.1
   NAD + 2-phenylethanol ⇌ H+ + NADH + alpha-Tolualdehyde  (cytosol)
   Genes: k141_102808_3246_5852

4. 4-Hydroxyphenylethanol:NAD+ oxidoreductase (rxn02996_c0), EC 1.1.1.1
   NAD + Tyrosol ⇌ H+ + NADH + 4-Hydroxyphenylacetaldehyde  (cytosol)
   Genes: k141_102808_3246_5852

5. p-Methylbenzaldehyde:NADP+ oxidoreductase (rxn03601_c0), EC 1.2.1.7
   H2O + NADP + p-Tolualdehyde ⇌ 2 H+ + NADPH + Toluate  (cytosol)
   Genes: k141_169840_1992_3266

6. rxn03934 (rxn03934_c0), EC 1.2.1.7
   H2O + NADP + o-Tolualdehyde ⇌ 2 H+ + NADPH + o-Toluate  (cytosol)
   Genes: k141_169840_1992_3266

7. rxn03935 (rxn03935_c0), EC 1.2.1.7
   H2O + NADP + m-Tolualdehyde ⇌ 2 H+ + NADPH + m-toluate  (cytosol)
   Genes: k141_169840_1992_3266

8. 3-hydroxybenzaldehyde:NAD+ oxidoreductase (rxn07482_c0), EC 1.2.1.28
   H2O + NAD + 3-Hydroxybenzaldehyde ⇌ 2 H+ + NADH + 3-Hydroxybenzoate  (cytosol)
   Genes: k141_169840_1992_3266

Genes: k141_169840_1992_3266, k141_102808_3246_5852